Cardiolipin Biosynthesis CL(13:0/i-14:0/i-16:0/17:0) (SMP0272038)

Organism: Mus musculus
Category: Metabolite Pathway / Metabolic

Summary
Cardiolipin (CL) is an important component of the inner mitochondrial membrane where it constitutes about 20% of the total lipid composition. It is essential for the optimal function of numerous enzymes that are involved in mitochondrial energy metabolism (Wikipedia). Cardiolipin biosynthesis occurs mainly in the mitochondria, but there also exists an alternative synthesis route for CDP-diacylglycerol that takes place in the endoplasmic reticulum. This second route may supplement this pathway. All membrane-localized enzymes are coloured dark green in the image. First, dihydroxyacetone phosphate (or glycerone phosphate) from glycolysis is used by the cytosolic enzyme glycerol-3-phosphate dehydrogenase [NAD(+)] to synthesize sn-glycerol 3-phosphate. Second, the mitochondrial outer membrane enzyme glycerol-3-phosphate acyltransferase esterifies an acyl-group to the sn-1 position of sn-glycerol 3-phosphate to form 1-acyl-sn-glycerol 3-phosphate (lysophosphatidic acid or LPA). Third, the enzyme 1-acyl-sn-glycerol-3-phosphate acyltransferase converts LPA into phosphatidic acid (PA or 1,2-diacyl-sn-glycerol 3-phosphate) by esterifying an acyl-group to the sn-2 position of the glycerol backbone. PA is then transferred to the inner mitochondrial membrane to continue cardiolipin synthesis. Fourth, magnesium-dependent phosphatidate cytidylyltransferase catalyzes the conversion of PA into CDP-diacylglycerol. Fifth, CDP-diacylglycerol--glycerol-3-phosphate 3-phosphatidyltransferase synthesizes phosphatidylglycerophosphate (PGP). Sixth, phosphatidylglycerophosphatase and protein-tyrosine phosphatase dephosphorylates PGP to form phosphatidylglycerol (PG). Last, cardiolipin synthase catalyzes the synthesis of cardiolipin by transferring a phosphatidyl group from a second CDP-diacylglycerol to PG. It requires a divalent metal cation cofactor.

References
PMID 3027100, PMID 3755721, PMID 3015943, PMID 1721057, PMID 16682971, PMID 16141072